One subsystem of AGORA2 Escherichia coli Nissle 1917, a genome-scale metabolic model of Escherichia coli Nissle 1917, version 2.01: 182 reactions and 4 genes.

1. 1-hydroxy S-ibuprofen beta-glucuronidase
   1-hydroxy S-ibuprofen-glucuronide + Water → 1-hydroxy S-ibuprofen + D-glucuronate + proton  (cytosol)
   Genes: 316435.3.868_56.peg

2. 1-OH-midazolam-glucuronide beta-glucuronidase
   1-OH-midazolam-glucuronide + Water → 1-OH-midazolam + D-glucuronate  (cytosol)
   Genes: 316435.3.868_56.peg

3. 2-hydroxy-atorvastatin-acyl-glucuronide beta-glucuronidase
   2-hydroxy-atorvastatin-acyl-glucuronide + Water → 2-hydroxy-atorvastatin-acid / ortho-hydroxy-atorvastatin acid + D-glucuronate + proton  (cytosol)
   Genes: 316435.3.868_56.peg

4. 2-hydroxy-atorvastatin-lactone-glucuronide beta-glucuronidase
   2-hydroxy-atorvastatin-lactone-glucuronide + Water → 2-hydroxy-atorvastatin-lactone / ortho-hydroxy-atorvastatin lactone + D-glucuronate  (cytosol)
   Genes: 316435.3.868_56.peg

5. 2-hydroxy-S-ibuprofen beta-glucuronidase
   2-hydroxy S-ibuprofen-glucuronide + Water → 2-hydroxy-S-ibuprofen + D-glucuronate + proton  (cytosol)
   Genes: 316435.3.868_56.peg

6. 2-Hydroxy Carbamazepine Glucuronide beta-glucuronidase
   2-Hydroxy Carbamazepine Glucuronide + Water → 2-Hydroxycarbamazepine + D-glucuronate  (cytosol)
   Genes: 316435.3.868_56.peg

7. 2-Hydroxymetronidazole Glucuronide beta-glucuronidase
   2-Hydroxymetronidazole Glucuronide + Water → 2-Hydroxymetronidazole + D-glucuronate  (cytosol)
   Genes: 316435.3.868_56.peg

8. 3-hydroxy S-ibuprofen beta-glucuronidase
   3-hydroxy S-ibuprofen-glucuronide + Water → 3-hydroxy S-ibuprofen + D-glucuronate + proton  (cytosol)
   Genes: 316435.3.868_56.peg

9. 3-Hydroxy Carbamazepine Glucuronide beta-glucuronidase
   3-Hydroxy Carbamazepine Glucuronide + Water → 3-Hydroxycarbamazepine + D-glucuronate  (cytosol)
   Genes: 316435.3.868_56.peg

10. 3-Hydroxydesloratadine Glucuronide beta-glucuronidase
   3-Hydroxydesloratadine Glucuronide + Water → 3-Hydroxydesloratadine + D-glucuronate  (cytosol)
   Genes: 316435.3.868_56.peg

11. 3-Hydroxy N-Desethylamiodarone Glucuronide (3-Hydroxy_MDEA_Glc) (M15) beta-glucuronidase
   3-Hydroxy N-Desethylamiodarone Glucuronide (3-Hydroxy_MDEA_Glc) (M15) + Water → 3-Hydroxy N-Desethylamiodarone (3-Hydroxy_MDEA) (M8) + D-glucuronate  (cytosol)
   Genes: 316435.3.868_56.peg

12. 3-Hydroxymorphinan O-Glucuronide beta-glucuronidase
   3-Hydroxymorphinan O-Glucuronide + Water → 3-Hydroxymorphinan + D-glucuronate  (cytosol)
   Genes: 316435.3.868_56.peg

13. 4-Dehydroxytempol 1-O-Glucuronide beta-glucuronidase
   4-Dehydroxytempol 1-O-Glucuronide + Water → 4-Dehydroxytempol + D-glucuronate + proton  (cytosol)
   Genes: 316435.3.868_56.peg

14. 4-OH-midazolam-glucuronide beta-glucuronidase
   4-OH-midazolam-glucuronide + Water → 4-OH-midazolam + D-glucuronate  (cytosol)
   Genes: 316435.3.868_56.peg

15. 4-Hydroxydiclofenac Glucuronide beta-glucuronidase
   4-Hydroxydiclofenac Glucuronide + Water → 4-Hydroxydiclofenac + D-glucuronate + proton  (cytosol)
   Genes: 316435.3.868_56.peg

16. 4-Hydroxybenzyl Ketoprofen Glucuronide beta-glucuronidase
   4-Hydroxybenzyl Ketoprofen Glucuronide + Water → 4-Hydroxybenzyl Ketoprofen + D-glucuronate + proton  (cytosol)
   Genes: 316435.3.868_56.peg

17. 4-Hydroxy Levamisole Glucuronide beta-glucuronidase
   4-Hydroxy Levamisole Glucuronide + Water → 4-Hydroxy Levamisole (M1) + D-glucuronate  (cytosol)
   Genes: 316435.3.868_56.peg

18. 4-Hydroxymethamphetamine Glucuronide beta-glucuronidase
   4-Hydroxymethamphetamine Glucuronide + Water → 4-Hydroxymethamphetamine + D-glucuronate + proton  (cytosol)
   Genes: 316435.3.868_56.peg

19. 4-Hydroxypropranolol Glucuronide beta-glucuronidase
   4-Hydroxypropranolol Glucuronide + Water → 4-Hydroxypropanolol + D-glucuronate  (cytosol)
   Genes: 316435.3.868_56.peg

20. 4-Hydroxy Triazolam Glucuronide beta-glucuronidase
   4-Hydroxy Triazolam Glucuronide + Water → 4-Hydroxytriazolam + D-glucuronate  (cytosol)
   Genes: 316435.3.868_56.peg

21. 4-Hydroxyvoriconazole Glucuronide beta-glucuronidase
   4-Hydroxyvoriconazole Glucuronide + Water → 4-Hydroxyvoriconazole + D-glucuronate + proton  (cytosol)
   Genes: 316435.3.868_56.peg

22. Dihydrouracil Dehydrogenase (NADP) (5,6-dihydro-fluorouracil)
   5,6-Dihydro-5-fluorouracil + Nicotinamide adenine dinucleotide phosphate ⇌ 5-Fluorouracil + proton + Nicotinamide adenine dinucleotide phosphate - reduced  (cytosol)
   Genes: 316435.3.4417_36.peg

23. 5-hydroxy-fluvastatin-glucuronide beta-glucuronidase
   5-hydroxy-fluvastatin-glucuronide + Water → 5-hydroxy-fluvastatin + D-glucuronate  (cytosol)
   Genes: 316435.3.868_56.peg

24. 5-Hydroxy-Sulfapyridine-O-Glucuronide beta-glucuronidase
   5-Hydroxy-Sulfapyridine-O-Glucuronide + Water → 5-Hydroxy-Sulfapyridine + D-glucuronate + proton  (cytosol)
   Genes: 316435.3.868_56.peg

25. 6-beta-OH-gliclazide-glucuronide beta-glucuronidase
   6-beta-OH-gliclazide-glucuronide + Water → 6-beta-OH-gliclazide + D-glucuronate  (cytosol)
   Genes: 316435.3.868_56.peg

26. 6-hydroxy-fluvastatin-glucuronide beta-glucuronidase
   6-hydroxy-fluvastatin-glucuronide + Water → 6-hydroxy-fluvastatin + D-glucuronate  (cytosol)
   Genes: 316435.3.868_56.peg

27. 7-beta-OH-gliclazide beta-glucuronidase
   7-beta-OH-gliclazide-glucuronide + Water → 7-beta-OH-gliclazide + D-glucuronate  (cytosol)
   Genes: 316435.3.868_56.peg

28. 7-hydroxy-Efavirenz Glucuronide beta-glucuronidase
   7-hydroxy-Efavirenz Glucuronide + Water → 7-hydroxy-Efavirenz + D-glucuronate + proton  (cytosol)
   Genes: 316435.3.868_56.peg

29. 8 14-Dihydroxyefavirenz Glucuronide beta-glucuronidase
   8,14-Dihydroxyefavirenz Glucuronide + Water → 8,14-Dihydroxyefavirenz + D-glucuronate + proton  (cytosol)
   Genes: 316435.3.868_56.peg

30. 8-hydroxy-Efavirenz Glucuronide beta-glucuronidase
   8-hydroxy-Efavirenz Glucuronide + Water → 8-hydroxy-Efavirenz + D-glucuronate + proton  (cytosol)
   Genes: 316435.3.868_56.peg

31. 5-aminosalicylic acid acetylation
   5-Aminosalicylic Acid (Mesalamine) + Acetyl-CoA → N-Acetyl-5-Aminosalicylic Acid + Coenzyme A  (cytosol)
   Genes: 316435.3.407_48.peg

32. Acetaminophen glucuronide beta-glucuronidase
   Acetaminophen glucuronide + Water → acetaminophen/ paracetamol + D-glucuronate  (cytosol)
   Genes: 316435.3.868_56.peg

33. Acetaminophen Glucuronide beta-glucuronidase
   Acetaminophen Glucuronide + Water → acetaminophen/ paracetamol + D-glucuronate  (cytosol)
   Genes: 316435.3.868_56.peg

34. Acetyl 4-Aminobenzoylglycine Glucuronide beta-glucuronidase
   Acetyl 4-Aminobenzoylglycine Glucuronide + Water → Acetyl 4-Aminobenzoylglycine + D-glucuronate  (cytosol)
   Genes: 316435.3.868_56.peg

35. Glycerone Phosphate Phosphohydrolase (Fostamatinib), periplasmatic
   O2 [periplasm] + R788 (Fostamatinib) [periplasm] → Carbon dioxide [periplasm] + proton [cytosol] + hydrogenphosphate [cytosol] + R406 [periplasm]

36. 4-Hydroxyalprazolam Glucuronide beta-glucuronidase
   4-Hydroxyalprazolam Glucuronide + Water → 4-Hydroxyalprazolam + D-glucuronate  (cytosol)
   Genes: 316435.3.868_56.peg

37. Alpha-Hydroxyalprazolam Glucuronide beta-glucuronidase
   Alpha-Hydroxyalprazolam Glucuronide + Water → Alpha-Hydroxyalprazolam + D-glucuronate  (cytosol)
   Genes: 316435.3.868_56.peg

38. Desmethylalfentanil Glucuronide (AM14 Glucuronide) beta-glucuronidase
   Desmethylalfentanil Glucuronide (AM14 Glucuronide) + Water → Desmethylalfentanil (AM14) + D-glucuronate + proton  (cytosol)
   Genes: 316435.3.868_56.peg

39. AM1c-glucuronide (cyclosporine) beta-glucuronidase
   AM1c-glucuronide (cyclosporine) + Water → AM1c (cyclosporine) + D-glucuronate  (cytosol)
   Genes: 316435.3.868_56.peg

40. N-(4-Hydroxyphenyl)Propanamide Glucuronide (AM5 Glucuronide) beta-glucuronidase
   N-(4-Hydroxyphenyl)Propanamide Glucuronide (AM5 Glucuronide) + Water → N-(4-Hydroxyphenyl)Propanamide (AM5) + D-glucuronate + proton  (cytosol)
   Genes: 316435.3.868_56.peg

41. Desmethylnoralfentanil Glucuronide (AM6 Glucuronide) beta-glucuronidase
   Desmethylnoralfentanil Glucuronide (AM6 Glucuronide) + Water → Desmethylnoralfentanil (AM6) + D-glucuronate + proton  (cytosol)
   Genes: 316435.3.868_56.peg

42. Carboxylamiodarone Glucuronide (M19) beta-glucuronidase
   Carboxylamiodarone Glucuronide (M19) + Water → Carboxylamiodarone (M12) + D-glucuronate + proton  (cytosol)
   Genes: 316435.3.868_56.peg

43. Amiodarone Glucuronide (M16) beta-glucuronidase
   Amiodarone Glucuronide (M16) + Water → Amiodarone + D-glucuronate + proton  (cytosol)
   Genes: 316435.3.868_56.peg

44. Amantadine M6 Glucuronide beta-glucuronidase
   Amantadine M6 Glucuronide + Water → Oxidation Product Of M3 M6 + D-glucuronate  (cytosol)
   Genes: 316435.3.868_56.peg

45. 4-Aminobenzoylglycine Glucuronide beta-glucuronidase
   4-Aminobenzoylglycine Glucuronide + Water → 4-Aminobenzoylglycine + D-glucuronate  (cytosol)
   Genes: 316435.3.868_56.peg

46. atorvastatin-acyl-glucuronide / G2 beta-glucuronidase
   atorvastatin-acyl-glucuronide / G2 → atorvastatin-lactone + D-glucuronate  (cytosol)
   Genes: 316435.3.868_56.peg

47. atorvastatin-ether-glucuronide -G1 beta-glucuronidase
   atorvastatin-ether-glucuronide -G1 + 2 Water → atorvastatin-acid + 2 D-glucuronate  (cytosol)
   Genes: 316435.3.868_56.peg

48. atorvastatin-lactone-ether-glucuronide / G3 beta-glucuronidase
   atorvastatin-lactone-ether-glucuronide / G3 + Water → atorvastatin-lactone + D-glucuronate  (cytosol)
   Genes: 316435.3.868_56.peg

49. Bis-(P-Hydroxy-Phenyl)-Pyridyl-2-Methane Glucuronide beta-glucuronidase
   Bis-(P-Hydroxy-Phenyl)-Pyridyl-2-Methane Glucuronide + Water → (Bis-(P-Hydroxyphenyl)-Pyridyl-2-Methane + D-glucuronate + proton  (cytosol)
   Genes: 316435.3.868_56.peg

50. BILR M10 beta-glucuronidase
   BILR M10 + Water → BILR 355 + D-glucuronate + proton  (cytosol)
   Genes: 316435.3.868_56.peg

51. BILR M12 beta-glucuronidase
   BILR M12 + Water → BILR M7 + D-glucuronate + proton  (cytosol)
   Genes: 316435.3.868_56.peg

52. BILR M15 beta-glucuronidase
   BILR M15 + Water → BILR M14 + D-glucuronate + proton  (cytosol)
   Genes: 316435.3.868_56.peg

53. BILR M16 beta-glucuronidase
   BILR M16 + Water → BILR 355 + D-glucuronate + proton  (cytosol)
   Genes: 316435.3.868_56.peg

54. Bosentan Glucuronide beta-glucuronidase
   Bosentan Glucuronide + Water → Bosentan + D-glucuronate + proton  (cytosol)
   Genes: 316435.3.868_56.peg

55. Benzoic Acid Glucuronide beta-glucuronidase
   Benzoic Acid Glucuronide + Water → benzoate + D-glucuronate + proton  (cytosol)
   Genes: 316435.3.868_56.peg

56. S-carboxy ibuprofen beta-glucuronidase
   S-carboxy ibuprofen glucuronide + Water → S-carboxy ibuprofen + D-glucuronate + proton  (cytosol)
   Genes: 316435.3.868_56.peg

57. Carbamazepine Glucuronide beta-glucuronidase
   Carbamazepine Glucuronide + Water → Carbamazepine + D-glucuronate  (cytosol)
   Genes: 316435.3.868_56.peg

58. Cytochrome Cbb3 oxidase (Ubiquinol), periplasmatic
   4 proton [cytosol] + 0.5 O2 [cytosol] + Ubiquinol-8 [cytosol] → Water [cytosol] + 4 proton [periplasm] + Ubiquinone-8 [cytosol]

59. CD6168 Glucuronide beta-glucuronidase
   CD6168 Glucuronide + Water → CD6168 + D-glucuronate + 2 proton  (cytosol)
   Genes: 316435.3.868_56.peg

60. Chloramphenicol 3-Glucuronide beta-glucuronidase
   Chloramphenicol 3-Glucuronide + Water → Chloramphenicol + D-glucuronate  (cytosol)
   Genes: 316435.3.868_56.peg

61. Carboxycelecoxib Glucuronide beta-glucuronidase
   Carboxycelecoxib Glucuronide + Water → Carboxycelecoxib + D-glucuronate + proton  (cytosol)
   Genes: 316435.3.868_56.peg

62. Celecoxib Glucuronide beta-glucuronidase
   Celecoxib Glucuronide + Water → Celecoxib + D-glucuronate  (cytosol)
   Genes: 316435.3.868_56.peg

63. Clopidogrel Acyl-Beta-D-Glucuronide beta-glucuronidase
   Clopidogrel Acyl-Beta-D-Glucuronide + Water → Clopidogrel Carboxylic Acid + D-glucuronate  (cytosol)
   Genes: 316435.3.868_56.peg

64. cerivastatin-M1-glucuronide beta-glucuronidase
   cerivastatin-M1-glucuronide + Water → cerivastatin-M1 + D-glucuronate  (cytosol)
   Genes: 316435.3.868_56.peg

65. cerivastatin-M23-glucuronide beta-glucuronidase
   cerivastatin-M23-glucuronide + Water → cerivastatin-M23 + D-glucuronate  (cytosol)
   Genes: 316435.3.868_56.peg

66. Deaminated Amiodarone Glucuronide (M14) beta-glucuronidase
   Deaminated Amiodarone Glucuronide (M14) + Water → Deaminated Amiodarone (M5) + D-glucuronate  (cytosol)
   Genes: 316435.3.868_56.peg

67. Diclofenac Acyl Glucuronide beta-glucuronidase
   Diclofenac Acyl Glucuronide + Water → Diclofenac + D-glucuronate + proton  (cytosol)
   Genes: 316435.3.868_56.peg

68. Di-N-Desethylamiodarone Glucuronide Conjugate (DDEA_Glc) beta-glucuronidase
   Di-N-Desethylamiodarone Glucuronide Conjugate (DDEA_Glc) + Water → Di-N-Desethylamiodarone (DDEA) + D-glucuronate  (cytosol)
   Genes: 316435.3.868_56.peg

69. Desmethylastemozole Glucuronide beta-glucuronidase
   Desmethylastemozole Glucuronide + Water → Desmethylastemizole + D-glucuronate  (cytosol)
   Genes: 316435.3.868_56.peg

70. Digoxin 16-Glucuronide beta-glucuronidase
   Digoxin 16-Glucuronide + Water → Digoxin + D-glucuronate + proton  (cytosol)
   Genes: 316435.3.868_56.peg

71. Deleobuvir Glucuronide beta-glucuronidase
   Deleobuvir Glucuronide + Water → Deleobuvir + D-glucuronate + 2 proton  (cytosol)
   Genes: 316435.3.868_56.peg

72. Donepezil Metabolite M11 beta-glucuronidase
   Donepezil Metabolite M11 + Water → 6-O-Desmethyldonepezil + D-glucuronate  (cytosol)
   Genes: 316435.3.868_56.peg

73. Donepezil Metabolite M12 beta-glucuronidase
   Donepezil Metabolite M12 + Water → 5-O-Desmethyl Donepezil + D-glucuronate  (cytosol)
   Genes: 316435.3.868_56.peg

74. Donepezil Metabolite M13 beta-glucuronidase
   Donepezil Metabolite M13 + Water → Donepezil Metabolite M9 + D-glucuronate  (cytosol)
   Genes: 316435.3.868_56.peg

75. Donepezil Metabolite M14 beta-glucuronidase
   Donepezil Metabolite M14 + Water → Donepezil Metabolite M9 + D-glucuronate  (cytosol)
   Genes: 316435.3.868_56.peg

76. Etravarine Dihydroxylated Glucuronide beta-glucuronidase
   Etravarine Dihydroxylated Glucuronide + Water → Etravarine Dihydroxylated (M4, M5, M6) + D-glucuronate + proton  (cytosol)
   Genes: 316435.3.868_56.peg

77. Dihydroxyvoriconazole Glucuronide beta-glucuronidase
   Dihydroxyvoriconazole Glucuronide + Water → Dihydroxyvoriconazole + D-glucuronate + proton  (cytosol)
   Genes: 316435.3.868_56.peg

78. Dextrorphan O-Glucuronide beta-glucuronidase
   Dextrorphan O-Glucuronide + Water → Dextrorphan + D-glucuronate + proton  (cytosol)
   Genes: 316435.3.868_56.peg

79. Efavirenz Glucuronide beta-glucuronidase
   Efavirenz Glucuronide + Water → Efavirenz + D-glucuronate + proton  (cytosol)
   Genes: 316435.3.868_56.peg

80. Eltrombopag Glucuronide (M2) beta-glucuronidase
   Eltrombopag Glucuronide (M2) + Water → Eltrombopag + D-glucuronate + proton  (cytosol)
   Genes: 316435.3.868_56.peg

81. Eltrombopag M4 (Glucuronide Conjugate) beta-glucuronidase
   Eltrombopag M4 (Glucuronide Conjugate) + Water → D-glucuronate + proton + Sb_Y (Intermediate Of M4)  (cytosol)
   Genes: 316435.3.868_56.peg

82. Estradiol-17-glucuronide beta-glucuronidase
   17beta-estradiol 3-glucosiduronic acid + Water → Estradiol c + D-glucuronate + proton  (cytosol)
   Genes: 316435.3.868_56.peg

83. Estriol-16-glucuronide beta-glucuronidase
   16-Glucuronide-estriol + Water → Estriol c + D-glucuronate + proton  (cytosol)
   Genes: 316435.3.868_56.peg

84. Estrone-3-glucuronide beta-glucuronidase
   estrone 3-glucosiduronic acid + Water → Estrone cytosol + D-glucuronate + proton  (cytosol)
   Genes: 316435.3.868_56.peg

85. Ezetimibe Glucuronide beta-glucuronidase
   Ezetimibe Glucuronide + Water → Ezetimibe + D-glucuronate  (cytosol)
   Genes: 316435.3.868_56.peg

86. Cytosine Deaminase (5-Fluorocytosine)
   5-Fluorocytosine + Water + proton → 5-Fluorouracil + Ammonium  (cytosol)
   Genes: 316435.3.2575.peg

87. Cytosine Deaminase (5-Fluorocytosine), periplasmatic
   5-Fluorocytosine + Water + proton → 5-Fluorouracil + Ammonium  (periplasm)

88. fluvstatin-glucuronide beta-glucuronidase
   fluvstatin-glucuronide + Water → fluvastatin + D-glucuronate  (cytosol)
   Genes: 316435.3.868_56.peg

89. des-isopropyl-dihydro-fluvastatin-tetranor-glucuronide beta-glucuronidase
   des-isopropyl-dihydro-fluvastatin-tetranor-glucuronide + Water → des-isopropyl-dihydro-fluvastatin-tetranor + D-glucuronate  (cytosol)
   Genes: 316435.3.868_56.peg

90. Galantamine Glucuronide beta-glucuronidase
   Galantamine Glucuronide + Water → D-glucuronate + Galantamine  (cytosol)
   Genes: 316435.3.868_56.peg

91. Gemfibrozil 1-O-Beta-Glucuronide beta-glucuronidase
   Gemfibrozil 1-O-Beta-Glucuronide + Water → D-glucuronate + Gemfibrozil + proton  (cytosol)
   Genes: 316435.3.868_56.peg

92. M3 Glucuronide beta-glucuronidase
   M3 Glucuronide + Water → D-glucuronate + Gemfibrozil M3 (Benzoic Acid Metabolite) + proton  (cytosol)
   Genes: 316435.3.868_56.peg

93. M2 Glucuronide beta-glucuronidase
   M2 Glucuronide + Water → D-glucuronate + Gemfibrozil M2 (Benzyl Alcohol Metabolite) + proton  (cytosol)
   Genes: 316435.3.868_56.peg

94. M1 Glucuronide beta-glucuronidase
   M1 Glucuronide + Water → D-glucuronate + Gemfibrozil M1 (4-Ring Hydroxylated Metabolite) + proton  (cytosol)
   Genes: 316435.3.868_56.peg

95. glucuronide-thiomethyl-acetaminophen conjugate beta-glucuronidase
   glucuronide-thiomethyl-acetaminophen conjugate + Water → D-glucuronate + thiomethyl-conjugate-acetaminophen  (cytosol)
   Genes: 316435.3.868_56.peg

96. H+/K+ Gastric/Non-Gastric P-ATPase And ABC ATPase, periplasmatic, EC 3.6.3.10, 3.6.3.12
   ATP [cytosol] + Water [cytosol] + potassium [periplasm] → ADP [cytosol] + proton [periplasm] + potassium [cytosol] + hydrogenphosphate [cytosol]

97. Hesperetin 3 7-Diglucuronide beta-glucuronidase
   Water + Hesperetin 3,7-Diglucuronide → D-glucuronate + Hesperetin 7-O-Glucuronide (Aglycone Of Hesperidin)  (cytosol)
   Genes: 316435.3.868_56.peg

98. Hesperetin 7-O-Glucuronide (Aglycone Of Hesperidin) beta-glucuronidase
   Water + Hesperetin 7-O-Glucuronide (Aglycone Of Hesperidin) → D-glucuronate + Hesperetin  (cytosol)
   Genes: 316435.3.868_56.peg

99. Hesperetin 3 7-Diglucuronide beta-glucuronidase
   Water + Hesperetin 3,7-Diglucuronide → D-glucuronate + Hesperetin 3-O-Glucuronide (Aglycone Of Hesperidin)  (cytosol)
   Genes: 316435.3.868_56.peg

100. Hesperetin 3-O-Glucuronide (Aglycone Of Hesperidin) beta-glucuronidase
   Water + Hesperetin 3-O-Glucuronide (Aglycone Of Hesperidin) → D-glucuronate + Hesperetin  (cytosol)
   Genes: 316435.3.868_56.peg

101. Hesperetin 3-O-Glucuronide 7-Sulfate beta-glucuronidase
   Water + Hesperetin 3-O-Glucuronide 7-Sulfate → D-glucuronate + proton + Hesperetin 7-O-Sulfate  (cytosol)
   Genes: 316435.3.868_56.peg

102. Hesperetin 7-O-Glucuronide 3-Sulfate beta-glucuronidase
   Water + Hesperetin 7-O-Glucuronide 3-Sulfate → D-glucuronate + proton + Hesperetin 3-O-Sulfate  (cytosol)
   Genes: 316435.3.868_56.peg

103. ibuprofen acyl glucuronide beta-glucuronidase
   Water + ibuprofen acyl glucuronide → D-glucuronate + proton + ibuprofen-S  (cytosol)
   Genes: 316435.3.868_56.peg

104. Indomethacin Glucuronide beta-glucuronidase
   Water + Indomethacin Glucuronide → D-glucuronate + proton + Indomethacin  (cytosol)
   Genes: 316435.3.868_56.peg

105. Indanyl Glucuronide M1 beta-glucuronidase
   Water + Indanyl Glucuronide M1 → D-glucuronate + proton + Indinavir  (cytosol)
   Genes: 316435.3.868_56.peg

106. 5-aminosalicylic acid acetylation
   Acetyl-CoA + Isoniazid ⇌ N-Acetylisoniazid + Coenzyme A  (cytosol)
   Genes: 316435.3.407_48.peg

107. Isosorbide 5-Mononitrate 2-Beta-D-Glucuronide beta-glucuronidase
   Water + Isosorbide 5-Mononitrate 2-Beta-D-Glucuronide → D-glucuronate + Isosorbide 5-Mononitrate  (cytosol)
   Genes: 316435.3.868_56.peg

108. Ketoprofen Glucuronide beta-glucuronidase
   Water + Ketoprofen Glucuronide → D-glucuronate + proton + Ketoprofen (2-(3-Benzoylphenyl)Propionic Acid)  (cytosol)
   Genes: 316435.3.868_56.peg

109. Losartan-N1-glucuronide beta-glucuronidase
   Water + Losartan-N1-glucuronide → D-glucuronate + proton + Losartan  (cytosol)
   Genes: 316435.3.868_56.peg

110. Losartan-M4 (glucuronide derivative) beta-glucuronidase
   Water + Losartan-M4 (glucuronide derivative) → D-glucuronate + proton + Losartan-E3174/ losartan-M6  (cytosol)
   Genes: 316435.3.868_56.peg

111. Losartan-N2-glucuronide / Losartan-M7 beta-glucuronidase
   Water + Losartan-N2-glucuronide / Losartan-M7 → D-glucuronate + proton + Losartan  (cytosol)
   Genes: 316435.3.868_56.peg

112. Midazolam-glucuronide beta-glucuronidase
   Water + Midazolam-Glucuronide → D-glucuronate + proton + Midazolam  (cytosol)
   Genes: 316435.3.868_56.peg

113. Midazolam Glucuronide beta-glucuronidase
   Water + Midazolam Glucuronide → D-glucuronate + Midazolam  (cytosol)
   Genes: 316435.3.868_56.peg

114. Misonidazole Glucuronide beta-glucuronidase
   Water + Misonidazole Glucuronide → D-glucuronate + Misonidazole  (cytosol)
   Genes: 316435.3.868_56.peg

115. Morphine 3-Glucuronide beta-glucuronidase
   Water + Morphine 3-Glucuronide → D-glucuronate + proton + Morphine  (cytosol)
   Genes: 316435.3.868_56.peg

116. Morphine 6-Glucuronide beta-glucuronidase
   Water + Morphine 6-Glucuronide → D-glucuronate + proton + Morphine  (cytosol)
   Genes: 316435.3.868_56.peg

117. Metronidazole Beta-D-Glucuronide beta-glucuronidase
   Water + Metronidazole Beta-D-Glucuronide → D-glucuronate + Metronidazole  (cytosol)
   Genes: 316435.3.868_56.peg

118. Nisoldipine (M5) Glucuronide beta-glucuronidase
   Water + Nisoldipine (M5) Glucuronide → D-glucuronate + proton + Nisoldipine (M5)  (cytosol)
   Genes: 316435.3.868_56.peg

119. Norverapamil Glucuronide beta-glucuronidase
   Water + proton + Norverapamil Glucuronide → D-glucuronate + Norverapamil  (cytosol)
   Genes: 316435.3.868_56.peg

120. beta-glucuronidase reaction product export Norverapamil, periplasmatic
   Norverapamil [cytosol] → Norverapamil [periplasm]

121. N-Hydroxylated Phenacetin Glucuronide beta-glucuronidase
   N-Hydroxylated Phenacetin Glucuronide + Water → N-Hydroxylated Phenacetin + D-glucuronate  (cytosol)
   Genes: 316435.3.868_56.peg

122. O-Desmethylepigalantamine Glucuronide beta-glucuronidase
   Water + O-Desmethylepigalantamine Glucuronide → D-glucuronate + O-Desmethylepigalantamine  (cytosol)
   Genes: 316435.3.868_56.peg

123. O-Desmethylgalantamine Glucuronide beta-glucuronidase
   Water + O-Desmethylgalantamine Glucuronide → D-glucuronate + O-Desmethylgalantamine  (cytosol)
   Genes: 316435.3.868_56.peg

124. Etravarine Monohydroxylated Glucuronide (M7) beta-glucuronidase
   Water + Etravarine Monohydroxylated Glucuronide (M7) → D-glucuronate + proton + Etravarine Monohydroxylated (M1, M2, M3)  (cytosol)
   Genes: 316435.3.868_56.peg

125. Phenobarbital O-Glucuronide beta-glucuronidase
   Water + Phenobarbital O-Glucuronide → D-glucuronate + P-Hydroxyphenobarbital  (cytosol)
   Genes: 316435.3.868_56.peg

126. 3-(3-Hydroxyphenyl)Propionate Glucuronide beta-glucuronidase
   Water + 3-(3-Hydroxyphenyl)Propionate Glucuronide → D-glucuronate + p-hydroxyphenylpropionic acid  (cytosol)
   Genes: 316435.3.868_56.peg

127. Phenacetin Glucuronide beta-glucuronidase
   Water + Phenacetin Glucuronide → N-Hydroxylated Phenacetin + D-glucuronate  (cytosol)
   Genes: 316435.3.868_56.peg

128. Probenecid Acyl Beta-D-Glucuronide beta-glucuronidase
   Water + Probenecid Acyl Beta-D-Glucuronide → D-glucuronate + proton + Probenecid  (cytosol)
   Genes: 316435.3.868_56.peg

129. Prontosil Glucuronide beta-glucuronidase
   Water + Prontosil Glucuronide → D-glucuronate + Prontosil  (cytosol)
   Genes: 316435.3.868_56.peg

130. Propranolol Glucuronide beta-glucuronidase
   Water + Propranolol Glucuronide → D-glucuronate + Propranolol  (cytosol)
   Genes: 316435.3.868_56.peg

131. Paroxetine Mii Glucuronide beta-glucuronidase
   Water + Paroxetine Mii Glucuronide → D-glucuronate + proton + Paroxetine Mii  (cytosol)
   Genes: 316435.3.868_56.peg

132. Paroxetine Mi Glucuronide beta-glucuronidase
   Water + Paroxetine Mi Glucuronide → D-glucuronate + proton + Paroxetine Mi  (cytosol)
   Genes: 316435.3.868_56.peg

133. pitavastatin-glucuronide beta-glucuronidase
   2 Water + pitavastatin-glucuronide → 2 D-glucuronate + 2 proton + pitavastatin  (cytosol)
   Genes: 316435.3.868_56.peg

134. pravastatin glucuronide beta-glucuronidase
   Water + pravastatin glucuronide → D-glucuronate + pravastatin  (cytosol)
   Genes: 316435.3.868_56.peg

135. Lactam N-Glucuronide Of R406 beta-glucuronidase
   Water + Lactam N-Glucuronide Of R406 → D-glucuronate + proton + R406  (cytosol)
   Genes: 316435.3.868_56.peg

136. Glucuronide R529 beta-glucuronidase
   Water + Glucuronide R529 → D-glucuronate + proton + R529  (cytosol)
   Genes: 316435.3.868_56.peg

137. Regorafenib-glucuronide beta-glucuronidase
   Water + regorafenib-N-ß-glucuronide → D-glucuronate + proton + Regorafenib  (cytosol)
   Genes: 316435.3.868_56.peg

138. Repaglinide Acyl-Beta-D-Glucuronide beta-glucuronidase
   Water + Repaglinide Acyl-Beta-D-Glucuronide → D-glucuronate + proton + Repaglinide  (cytosol)
   Genes: 316435.3.868_56.peg

139. SKF 104557 Carbamyl Glucuronide beta-glucuronidase
   Water + SKF 104557 Carbamyl Glucuronide → Carbon dioxide + D-glucuronate + proton + SKF 104557 (N-Despropyl Ropinirole)  (cytosol)
   Genes: 316435.3.868_56.peg

140. SKF 96990 Glucuronide beta-glucuronidase
   Water + SKF 96990 Glucuronide → D-glucuronate + SKF 96990  (cytosol)
   Genes: 316435.3.868_56.peg

141. SKF 89124 Glucuronide beta-glucuronidase
   Water + SKF 89124 Glucuronide → D-glucuronate + Hydroxy Ropinirole  (cytosol)
   Genes: 316435.3.868_56.peg

142. rosuvastatin-glucuronide beta-glucuronidase
   2 Water + rosuvastatin-glucuronide → 2 D-glucuronate + 2 proton + rosuvastatin  (cytosol)
   Genes: 316435.3.868_56.peg

143. R-6-Hydroxywarfarin Glucuronate beta-glucuronidase
   R-6-Hydroxywarfarin Glucuronate + Water → R-6-Hydroxywarfarin + D-glucuronate + 2 proton  (cytosol)
   Genes: 316435.3.868_56.peg

144. R-7-Hydroxy Warfarin Glucuronate beta-glucuronidase
   R-7-Hydroxy Warfarin Glucuronate + Water → R-7-Hydroxywarfarin + D-glucuronate + 2 proton  (cytosol)
   Genes: 316435.3.868_56.peg

145. R-8-Hydroxywarfarin Glucuronate beta-glucuronidase
   R-8-Hydroxywarfarin Glucuronate + Water → R-8-Hydroxywarfarin + D-glucuronate + 2 proton  (cytosol)
   Genes: 316435.3.868_56.peg

146. SCH 488128 beta-glucuronidase
   Water + SCH 488128 → Ezetimibe + D-glucuronate  (cytosol)
   Genes: 316435.3.868_56.peg

147. SCH 57871 Glucuronide beta-glucuronidase
   Water + SCH 57871 Glucuronide → D-glucuronate + SCH 57871  (cytosol)
   Genes: 316435.3.868_56.peg

148. Selenate reductase (2-demethylmenaquinone), periplasmatic
   2-Demethylmenaquinol 8 [cytosol] + selenate [periplasm] → 2-Demethylmenaquinone 8 [cytosol] + Water [periplasm] + selenite [periplasm]

149. Selenate reductase (Menaquinol), periplasmatic
   Menaquinol 8 [cytosol] + selenate [periplasm] → Water [periplasm] + Menaquinone 8 [cytosol] + selenite [periplasm]

150. Nw 1689 Acyl Glucuronide beta-glucuronidase
   Water + Nw 1689 Acyl Glucuronide → D-glucuronate + proton + Nw 1689 (N-Dealkylated Safinamide)  (cytosol)
   Genes: 316435.3.868_56.peg

151. Sulfathiazole Glucuronide beta-glucuronidase
   Water + Sulfathiazole Glucuronide → D-glucuronate + Sulfathiazole  (cytosol)
   Genes: 316435.3.868_56.peg

152. simvastatin-acyl-glucuronide beta-glucuronidase
   Water + simvastatin-acyl-glucuronide → D-glucuronate + proton + simvastatin dihydroxy acid form  (cytosol)
   Genes: 316435.3.868_56.peg

153. 2-Sulfamoylacetylphenol Glucuronide beta-glucuronidase
   Water + 2-Sulfamoylacetylphenol Glucuronide → D-glucuronate + proton + 2-Sulfamoylacetylphenol  (cytosol)
   Genes: 316435.3.868_56.peg

154. SN38 glucuronide beta-glucuronidase
   Water + SN38 glucuronide → D-glucuronate + proton + SN-38  (cytosol)
   Genes: 316435.3.868_56.peg

155. Sulfinpyrazone Glucuronide beta-glucuronidase
   Water + Sulfinpyrazone Glucuronide → D-glucuronate + Sulfinpyrazone  (cytosol)
   Genes: 316435.3.868_56.peg

156. Sulfinpyrazone Sulfone Glucuronide beta-glucuronidase
   Water + Sulfinpyrazone Sulfone Glucuronide → D-glucuronate + Sulfinpyrazone Sulfone  (cytosol)
   Genes: 316435.3.868_56.peg

157. Sitagliptin M3 (Ether Glucuronide Conjugate Of A Hydroxylated Derivative) beta-glucuronidase
   Water + Sitagliptin M3 (Ether Glucuronide Conjugate Of A Hydroxylated Derivative) → D-glucuronate + Sitagliptin  (cytosol)
   Genes: 316435.3.868_56.peg

158. Sitagliptin M4 (N-Carbomyl Glucuronide Conjugate) beta-glucuronidase
   Water + proton + Sitagliptin M4 (N-Carbomyl Glucuronide Conjugate) → Carbon dioxide + D-glucuronate + Sitagliptin  (cytosol)
   Genes: 316435.3.868_56.peg

159. S-4-Hydroxywarfarin Glucuronate beta-glucuronidase
   S-4-Hydroxywarfarin Glucuronate + Water → S-4-Hydroxywarfarin + D-glucuronate + 2 proton  (cytosol)
   Genes: 316435.3.868_56.peg

160. S-6-Hydroxywarfarin Glucuronate beta-glucuronidase
   S-6-Hydroxywarfarin Glucuronate + Water → S-6-Hydroxywarfarin + D-glucuronate + 2 proton  (cytosol)
   Genes: 316435.3.868_56.peg

161. N-(2-Methyl-3-Chlorophenyl)-Anthranilic Acid beta-glucuronidase
   Water + N-(2-Methyl-3-Chlorophenyl)-Anthranilic Acid → D-glucuronate + proton + Tolfenamic Acid  (cytosol)
   Genes: 316435.3.868_56.peg

162. Troglitazone Glucuronide beta-glucuronidase
   Water + Troglitazone Glucuronide → D-glucuronate + Troglitazone  (cytosol)
   Genes: 316435.3.868_56.peg

163. NAD(P) transhydrogenase, periplasmatic, EC 1.6.1.1
   2 proton [periplasm] + Nicotinamide adenine dinucleotide - reduced [cytosol] + Nicotinamide adenine dinucleotide phosphate [cytosol] → 2 proton [cytosol] + Nicotinamide adenine dinucleotide [cytosol] + Nicotinamide adenine dinucleotide phosphate - reduced [cytosol]

164. N-(2-Hydroxymethyl-3-Chlorophenyl)-Anthranilic Acid beta-glucuronidase
   Water + N-(2-Hydroxymethyl-3-Chlorophenyl)-Anthranilic Acid → D-glucuronate + proton + Tolfenamic Acid 2  (cytosol)
   Genes: 316435.3.868_56.peg

165. N-(2-Hydroxymethyl-3-Chloro-4-Hydroxyphenyl)-Anthranilic Acid beta-glucuronidase
   Water + N-(2-Hydroxymethyl-3-Chloro-4-Hydroxyphenyl)-Anthranilic Acid → D-glucuronate + proton + Tolfenamic Acid 2A  (cytosol)
   Genes: 316435.3.868_56.peg

166. N-(2-Formyl-3-Chlorophenyl) Anthranilic Acid beta-glucuronidase
   Water + N-(2-Formyl-3-Chlorophenyl) Anthranilic Acid → D-glucuronate + proton + Tolfenamic Acid 3  (cytosol)
   Genes: 316435.3.868_56.peg

167. Tolfenamic Acid M4A beta-glucuronidase
   Water + Tolfenamic Acid M4A → D-glucuronate + proton + Tolfenamic Acid 1A  (cytosol)
   Genes: 316435.3.868_56.peg

168. N-(2-Methyl-3- Chloro-4-Hydroxyphenyl)-Anthranilic Acid beta-glucuronidase
   Water + N-(2-Methyl-3- Chloro-4-Hydroxyphenyl)-Anthranilic Acid → D-glucuronate + proton + Tolfenamic Acid 1A  (cytosol)
   Genes: 316435.3.868_56.peg

169. Tolfenamic Acid M5A beta-glucuronidase
   Water + Tolfenamic Acid M5A → D-glucuronate + Tolfenamic Acid 1B  (cytosol)
   Genes: 316435.3.868_56.peg

170. Tolfenamic Acid M5B beta-glucuronidase
   Water + Tolfenamic Acid M5B → D-glucuronate + N-(2-Methyl-3-Chloro-5-Hydroxyphenyl)-Anthranilic Acid  (cytosol)
   Genes: 316435.3.868_56.peg

171. N-(2-Methyl-3-Chloro-5-Hydroxyphenyl)-Anthranilic Acid beta-glucuronidase
   Water + N-(2-Methyl-3-Chloro-5-Hydroxyphenyl)-Anthranilic Acid → D-glucuronate + proton + Tolfenamic Acid 1B  (cytosol)
   Genes: 316435.3.868_56.peg

172. N-(2-Carboxy-3-Chlorophenyl)-Anthranilic Acid beta-glucuronidase
   Water + N-(2-Carboxy-3-Chlorophenyl)-Anthranilic Acid → D-glucuronate + proton + Tolfenamic Acid 4  (cytosol)
   Genes: 316435.3.868_56.peg

173. N-(2-Methyl-3-Chloro-4-Metoxyphenyl)-Anthranilic Acid beta-glucuronidase
   Water + N-(2-Methyl-3-Chloro-4-Metoxyphenyl)-Anthranilic Acid → D-glucuronate + proton + Tolfenamic Acid 1X  (cytosol)
   Genes: 316435.3.868_56.peg

174. Telmisartan Glucuronide beta-glucuronidase
   Water + Telmisartan Glucuronide → D-glucuronate + proton + Telmisartan  (cytosol)
   Genes: 316435.3.868_56.peg

175. Tolcapone N-Acetyl Amino Glucuronide beta-glucuronidase
   Water + Tolcapone N-Acetyl Amino Glucuronide → D-glucuronate + Tolcapone N-Acetyl Amino Metabolite  (cytosol)
   Genes: 316435.3.868_56.peg

176. Tolcapone Amine Glucuronide beta-glucuronidase
   Water + Tolcapone Amine Glucuronide → D-glucuronate + Tolcapone Amine Derivative  (cytosol)
   Genes: 316435.3.868_56.peg

177. Tolcapone 3-Beta-D-Glucuronide beta-glucuronidase
   Water + Tolcapone 3-Beta-D-Glucuronide → D-glucuronate + Tolcapone  (cytosol)
   Genes: 316435.3.868_56.peg

178. Tempol 1-O-Glucuronide And 4-O-Glucoside beta-glucuronidase
   Water + Tempol 1-O-Glucuronide And 4-O-Glucoside → D-glucuronate + proton + Tempol 4-O-Glucoside  (cytosol)
   Genes: 316435.3.868_56.peg

179. Tempol 4-O-Glucuronide beta-glucuronidase
   Water + Tempol 4-O-Glucuronide → D-glucuronate + proton + Tempol Hydroxylamine  (cytosol)
   Genes: 316435.3.868_56.peg

180. thiomethyl-sulphoxide-acetaminophen-glucuronide beta-glucuronidase
   Water + thiomethyl-sulphoxide-acetaminophen-glucuronide → D-glucuronate + thiomethyl-sulphoxide-conjugate-acetaminophen  (cytosol)
   Genes: 316435.3.868_56.peg

181. Eltrombopag M3 (Glucuronide Conjugate) beta-glucuronidase
   2 S-Adenosyl-L-homocysteine + Eltrombopag M3 (Glucuronide Conjugate) + 4 proton + 2 Nicotinamide adenine dinucleotide - reduced → 2 S-Adenosyl-L-methionine + D-glucuronate + 2 Nicotinamide adenine dinucleotide + Sb-611855 (Intermediate Of M3)  (cytosol)
   Genes: 316435.3.868_56.peg

182. glucuronide-conjugate of 3-methoxy-acetaminophen beta-glucuronidase
   S-Adenosyl-L-methionine + glucuronide-conjugate of 3-methoxy-acetaminophen + Water → 3-methoxy-acetaminophen + S-Adenosyl-L-homocysteine + D-glucuronate + proton  (cytosol)
   Genes: 316435.3.868_56.peg

Genes: 316435.3.868_56.peg, 316435.3.4417_36.peg, 316435.3.407_48.peg, 316435.3.2575.peg

Subsystem: Drug metabolism